# Cardiolipin Biosynthesis CL(13:0/16:0/16:0/18:2(9Z,11Z)) (SMP0269372)

Organism: Mus musculus
Category: Metabolite Pathway / Metabolic

## Summary
Cardiolipin (CL) is an important component of the inner mitochondrial membrane where it constitutes about 20% of the total lipid composition. It is essential for the optimal function of numerous enzymes that are involved in mitochondrial energy metabolism (Wikipedia). Cardiolipin biosynthesis occurs mainly in the mitochondria, but there also exists an alternative synthesis route for CDP-diacylglycerol that takes place in the endoplasmic reticulum. This second route may supplement this pathway. All membrane-localized enzymes are coloured dark green in the image. First, dihydroxyacetone phosphate (or glycerone phosphate) from glycolysis is used by the cytosolic enzyme glycerol-3-phosphate dehydrogenase [NAD(+)] to synthesize sn-glycerol 3-phosphate. Second, the mitochondrial outer membrane enzyme glycerol-3-phosphate acyltransferase esterifies an acyl-group to the sn-1 position of sn-glycerol 3-phosphate to form 1-acyl-sn-glycerol 3-phosphate (lysophosphatidic acid or LPA). Third, the enzyme 1-acyl-sn-glycerol-3-phosphate acyltransferase converts LPA into phosphatidic acid (PA or 1,2-diacyl-sn-glycerol 3-phosphate) by esterifying an acyl-group to the sn-2 position of the glycerol backbone. PA is then transferred to the inner mitochondrial membrane to continue cardiolipin synthesis. Fourth, magnesium-dependent phosphatidate cytidylyltransferase catalyzes the conversion of PA into CDP-diacylglycerol. Fifth, CDP-diacylglycerol--glycerol-3-phosphate 3-phosphatidyltransferase synthesizes phosphatidylglycerophosphate (PGP). Sixth, phosphatidylglycerophosphatase and protein-tyrosine phosphatase dephosphorylates PGP to form phosphatidylglycerol (PG). Last, cardiolipin synthase catalyzes the synthesis of cardiolipin by transferring a phosphatidyl group from a second CDP-diacylglycerol to PG. It requires a divalent metal cation cofactor.

## References
PMID 3027100, PMID 3755721, PMID 3015943, PMID 1721057, PMID 16682971, PMID 16141072